A KEGG organism pathway
Organism: Emticicia oligotrophica (Prokaryotes > Bacteria > Bacteroidota > Emticicia)
Genes are placed on KEGG's reference pathway by orthology. The organism may not use every step.
Only part of this genome's gene assignments is listed here. (part 2 of 7)

Reaction sequence 9:
1) D-Glyceraldehyde 3-phosphate + Pyruvate <=> 1-Deoxy-D-xylulose 5-phosphate. Pyruvate + D-Glyceraldehyde 3-phosphate <=> 1-Deoxy-D-xylulose 5-phosphate + CO2 (R05636, EC 2.2.1.7). Catalysed by 1-deoxy-D-xylulose-5-phosphate synthase: Emtol_2317.
2) 1-Deoxy-D-xylulose 5-phosphate <=> 2-C-Methyl-D-erythritol 4-phosphate. 2-C-Methyl-D-erythritol 4-phosphate + NADP+ <=> 1-Deoxy-D-xylulose 5-phosphate + NADPH + H+ (R05688, EC 1.1.1.267). Catalysed by 1-deoxy-D-xylulose-5-phosphate reductoisomerase: Emtol_1615.
3) 2-C-Methyl-D-erythritol 4-phosphate <=> 4-(Cytidine 5'-diphospho)-2-C-methyl-D-erythritol. 2-C-Methyl-D-erythritol 4-phosphate + CTP <=> 4-(Cytidine 5'-diphospho)-2-C-methyl-D-erythritol + Diphosphate (R05633, EC 2.7.7.60). Catalysed by 2-C-methyl-D-erythritol 4-phosphate cytidylyltransferase: Emtol_3906.
4) 4-(Cytidine 5'-diphospho)-2-C-methyl-D-erythritol <=> 2-Phospho-4-(cytidine 5'-diphospho)-2-C-methyl-D-erythritol. 4-(Cytidine 5'-diphospho)-2-C-methyl-D-erythritol + ATP <=> 2-Phospho-4-(cytidine 5'-diphospho)-2-C-methyl-D-erythritol + ADP (R05634, EC 2.7.1.148). Catalysed by 4-diphosphocytidyl-2-C-methyl-D-erythritol kinase: Emtol_1618.
5) 2-Phospho-4-(cytidine 5'-diphospho)-2-C-methyl-D-erythritol <=> 2-C-Methyl-D-erythritol 2,4-cyclodiphosphate. 2-Phospho-4-(cytidine 5'-diphospho)-2-C-methyl-D-erythritol <=> 2-C-Methyl-D-erythritol 2,4-cyclodiphosphate + CMP (R05637, EC 4.6.1.12). Catalysed by 2-C-methyl-D-erythritol 2,4-cyclodiphosphate synthase: Emtol_2877.
6) 2-C-Methyl-D-erythritol 2,4-cyclodiphosphate <=> 1-Hydroxy-2-methyl-2-butenyl 4-diphosphate. 2-C-Methyl-D-erythritol 2,4-cyclodiphosphate + 2 Reduced ferredoxin <=> 1-Hydroxy-2-methyl-2-butenyl 4-diphosphate + H2O + 2 Oxidized ferredoxin (R08689, EC 1.17.7.1). Catalysed by (E)-4-hydroxy-3-methylbut-2-enyl-diphosphate synthase: Emtol_4104. Alternatively: 1-Hydroxy-2-methyl-2-butenyl 4-diphosphate + H2O + Oxidized flavodoxin <=> 2-C-Methyl-D-erythritol 2,4-cyclodiphosphate + Reduced flavodoxin (R10859, EC 1.17.7.3). Catalysed by (E)-4-hydroxy-3-methylbut-2-enyl-diphosphate synthase: Emtol_4104.
7) 1-Hydroxy-2-methyl-2-butenyl 4-diphosphate <=> Isopentenyl diphosphate. 1-Hydroxy-2-methyl-2-butenyl 4-diphosphate + 2 Reduced ferredoxin + 2 H+ <=> Isopentenyl diphosphate + 2 Oxidized ferredoxin + H2O (R05884, EC 1.17.7.4). Catalysed by 4-hydroxy-3-methylbut-2-en-1-yl diphosphate reductase: Emtol_0912.
8) Isopentenyl diphosphate <=> Dimethylallyl diphosphate (R01123, EC 5.3.3.2). Catalysed by isopentenyl-diphosphate Delta-isomerase: Emtol_1667.

Reaction sequence 10:
1) ADP <=> dADP. dADP + Thioredoxin disulfide + H2O <=> Thioredoxin + ADP (R02017, EC 1.17.4.1). Catalysed by ribonucleoside-diphosphate reductase alpha chain: Emtol_1366; ribonucleoside-diphosphate reductase beta chain: Emtol_2540.
2) dADP <=> dATP. ATP + dADP <=> ADP + dATP (R01137, EC 2.7.4.6). Catalysed by nucleoside-diphosphate kinase: Emtol_1969.
3) New starting compound: GDP <=> dGDP. dGDP + Thioredoxin disulfide + H2O <=> GDP + Thioredoxin (R02019, EC 1.17.4.1). Catalysed by ribonucleoside-diphosphate reductase alpha chain: Emtol_1366; ribonucleoside-diphosphate reductase beta chain: Emtol_2540.
4) dGDP <=> dGTP. ATP + dGDP <=> ADP + dGTP (R01857, EC 2.7.4.6). Catalysed by nucleoside-diphosphate kinase: Emtol_1969.
5) New starting compound: CDP <=> dCDP. dCDP + Thioredoxin disulfide + H2O <=> Thioredoxin + CDP (R02024, EC 1.17.4.1). Catalysed by ribonucleoside-diphosphate reductase alpha chain: Emtol_1366; ribonucleoside-diphosphate reductase beta chain: Emtol_2540.
6) dCDP <=> dCTP. ATP + dCDP <=> ADP + dCTP (R02326, EC 2.7.4.6). Catalysed by nucleoside-diphosphate kinase: Emtol_1969.
7) New starting compound: UDP <=> dUDP. dUDP + Thioredoxin disulfide + H2O <=> Thioredoxin + UDP (R02018, EC 1.17.4.1). Catalysed by ribonucleoside-diphosphate reductase alpha chain: Emtol_1366; ribonucleoside-diphosphate reductase beta chain: Emtol_2540.
8) dUDP <=> dUTP. ATP + dUDP <=> ADP + dUTP (R02331, EC 2.7.4.6). Catalysed by nucleoside-diphosphate kinase: Emtol_1969.

Reaction sequence 11:
1) Oxaloacetate <=> Phosphoenolpyruvate. ATP + Oxaloacetate <=> ADP + Phosphoenolpyruvate + CO2 (R00341, EC 4.1.1.49). Catalysed by phosphoenolpyruvate carboxykinase (ATP): Emtol_3219.
2) Phosphoenolpyruvate <=> 2-Phospho-D-glycerate. Reaction R00658 (Emtol_3503), as in step 9 of reaction sequence 6.
3) 2-Phospho-D-glycerate <=> 3-Phospho-D-glycerate. Reaction R01518 (Emtol_2935), as in step 8 of reaction sequence 6.
4) 3-Phospho-D-glycerate <=> 3-Phospho-D-glyceroyl phosphate. Reaction R01512 (Emtol_3147), as in step 7 of reaction sequence 6.
5) 3-Phospho-D-glyceroyl phosphate <=> D-Glyceraldehyde 3-phosphate. Reaction R01061 (Emtol_4200), as in step 6 of reaction sequence 6.
6) D-Glyceraldehyde 3-phosphate <=> Glycerone phosphate. Reaction R01015 (Emtol_1458), as in step 5 of reaction sequence 6.
7) Glycerone phosphate + D-Glyceraldehyde 3-phosphate <=> D-Fructose 1,6-bisphosphate. Reaction R01068 (Emtol_2765), as in step 4 of reaction sequence 6.
8) D-Fructose 1,6-bisphosphate <=> D-Fructose 6-phosphate. D-Fructose 1,6-bisphosphate + H2O <=> D-Fructose 6-phosphate + Orthophosphate (R00762, EC 3.1.3.11). Catalysed by fructose-1,6-bisphosphatase I: Emtol_3218.

Reaction sequence 12:
1) Oxaloacetate + Acetyl-CoA <=> Citrate. Citrate + CoA <=> Acetyl-CoA + H2O + Oxaloacetate (R00351, EC 2.3.3.1). Catalysed by citrate synthase: Emtol_3328.
2) Citrate <=> Isocitrate. Citrate <=> cis-Aconitate + H2O (R01325, EC 4.2.1.3). Catalysed by aconitate hydratase: Emtol_4064. Then: Isocitrate <=> cis-Aconitate + H2O (R01900, EC 4.2.1.3). Catalysed by aconitate hydratase: Emtol_4064. Alternatively: Citrate <=> Isocitrate (R01324, EC 4.2.1.3). Catalysed by aconitate hydratase: Emtol_4064.
3) Isocitrate <=> 2-Oxoglutarate. Isocitrate + NADP+ <=> Oxalosuccinate + NADPH + H+ (R01899, EC 1.1.1.42). Catalysed by isocitrate dehydrogenase: Emtol_1035, Emtol_1971. Then: Oxalosuccinate <=> 2-Oxoglutarate + CO2 (R00268, EC 1.1.1.42). Catalysed by isocitrate dehydrogenase: Emtol_1035, Emtol_1971. Alternatively: Isocitrate + NADP+ <=> 2-Oxoglutarate + CO2 + NADPH + H+ (R00267, EC 1.1.1.42). Catalysed by isocitrate dehydrogenase: Emtol_1035, Emtol_1971.

Reaction sequence 13:
1) 2-Oxoglutarate + Enzyme N6-(lipoyl)lysine => [Dihydrolipoyllysine-residue succinyltransferase] S-succinyldihydrolipoyllysine. 2-Oxoglutarate + Thiamin diphosphate <=> 3-Carboxy-1-hydroxypropyl-ThPP + CO2 (R00621, EC 1.2.4.2). Catalysed by 2-oxoglutarate dehydrogenase E1 component: Emtol_1009. Then: 3-Carboxy-1-hydroxypropyl-ThPP + Enzyme N6-(lipoyl)lysine <=> [Dihydrolipoyllysine-residue succinyltransferase] S-succinyldihydrolipoyllysine + Thiamin diphosphate (R03316, EC 1.2.4.2). Catalysed by 2-oxoglutarate dehydrogenase E1 component: Emtol_1009. Alternatively: 2-Oxoglutarate + Enzyme N6-(lipoyl)lysine <=> [Dihydrolipoyllysine-residue succinyltransferase] S-succinyldihydrolipoyllysine + CO2 (R01700, EC 1.2.4.2). Catalysed by 2-oxoglutarate dehydrogenase E1 component: Emtol_1009.
2) [Dihydrolipoyllysine-residue succinyltransferase] S-succinyldihydrolipoyllysine => Succinyl-CoA + Enzyme N6-(dihydrolipoyl)lysine. Succinyl-CoA + Enzyme N6-(dihydrolipoyl)lysine <=> CoA + [Dihydrolipoyllysine-residue succinyltransferase] S-succinyldihydrolipoyllysine (R02570, EC 2.3.1.61). Catalysed by 2-oxoglutarate dehydrogenase E2 component (dihydrolipoamide succinyltransferase): Emtol_1010, Emtol_4084.
3) Enzyme N6-(dihydrolipoyl)lysine <=> Enzyme N6-(lipoyl)lysine. Enzyme N6-(dihydrolipoyl)lysine + NAD+ <=> Enzyme N6-(lipoyl)lysine + NADH + H+ (R07618, EC 1.8.1.4). Catalysed by dihydrolipoyl dehydrogenase: Emtol_1014, Emtol_1896.
- Alternative to steps 1-2: 2-Oxoglutarate <=> Succinyl-CoA. 2 Reduced ferredoxin + Succinyl-CoA + CO2 + 2 H+ <=> 2 Oxidized ferredoxin + 2-Oxoglutarate + CoA (R01197, EC 1.2.7.11, 1.2.7.3). Catalysed by 2-oxoglutarate/2-oxoacid ferredoxin oxidoreductase subunit alpha: Emtol_2382; 2-oxoglutarate/2-oxoacid ferredoxin oxidoreductase subunit beta: Emtol_2381.
4) Succinyl-CoA <=> Succinate. ATP + Succinate + CoA <=> ADP + Orthophosphate + Succinyl-CoA (R00405, EC 6.2.1.5). Catalysed by succinyl-CoA synthetase alpha subunit: Emtol_1304; succinyl-CoA synthetase beta subunit: Emtol_3739.
5) Succinate <=> Fumarate. Quinone + Succinate <=> Hydroquinone + Fumarate (R02164, EC 1.3.5.1). Catalysed by succinate dehydrogenase flavoprotein subunit: Emtol_1513; succinate dehydrogenase iron-sulfur subunit: Emtol_1511.
6) Fumarate <=> (S)-Malate. (S)-Malate <=> Fumarate + H2O (R01082, EC 4.2.1.2). Catalysed by fumarate hydratase, class II: Emtol_3747.
7) (S)-Malate <=> Oxaloacetate. (S)-Malate + NAD+ <=> Oxaloacetate + NADH + H+ (R00342, EC 1.1.1.37). Catalysed by malate dehydrogenase: Emtol_3421. Alternatively: (S)-Malate + Quinone <=> Oxaloacetate + Hydroquinone (R00361, EC 1.1.5.4). Catalysed by malate dehydrogenase (quinone): Emtol_1277.

Reaction sequence 14:
1) Chorismate <=> Anthranilate. Chorismate + Ammonia <=> Anthranilate + Pyruvate + H2O (R00985, EC 4.1.3.27). Catalysed by anthranilate synthase component I: Emtol_2082; anthranilate synthase component II: Emtol_2084. Alternatively: Chorismate + L-Glutamine <=> Anthranilate + Pyruvate + L-Glutamate (R00986, EC 4.1.3.27). Catalysed by anthranilate synthase component I: Emtol_2082; anthranilate synthase component II: Emtol_2084.
2) Anthranilate <=> N-(5-Phospho-D-ribosyl)anthranilate. N-(5-Phospho-D-ribosyl)anthranilate + Diphosphate <=> Anthranilate + 5-Phospho-alpha-D-ribose 1-diphosphate (R01073, EC 2.4.2.18). Catalysed by anthranilate phosphoribosyltransferase: Emtol_2085.
3) N-(5-Phospho-D-ribosyl)anthranilate <=> 1-(2-Carboxyphenylamino)-1-deoxy-D-ribulose 5-phosphate (R03509, EC 5.3.1.24). Catalysed by phosphoribosylanthranilate isomerase: Emtol_2087.
4) 1-(2-Carboxyphenylamino)-1-deoxy-D-ribulose 5-phosphate <=> Indoleglycerol phosphate. 1-(2-Carboxyphenylamino)-1-deoxy-D-ribulose 5-phosphate <=> Indoleglycerol phosphate + CO2 + H2O (R03508, EC 4.1.1.48). Catalysed by indole-3-glycerol phosphate synthase: Emtol_2086.
5) Indoleglycerol phosphate <=> L-Tryptophan. L-Serine + Indoleglycerol phosphate <=> L-Tryptophan + D-Glyceraldehyde 3-phosphate + H2O (R02722, EC 4.2.1.20). Catalysed by tryptophan synthase alpha chain: Emtol_2090; tryptophan synthase beta chain: Emtol_2088.

Reaction sequence 15:
1) Acetyl-CoA + Oxaloacetate <=> Citrate. Reaction R00351 (Emtol_3328), as in step 1 of reaction sequence 12.
2) Citrate <=> cis-Aconitate. Reaction R01325 (Emtol_4064), as in step 2 of reaction sequence 12.
3) cis-Aconitate <=> Isocitrate. Reaction R01900 (Emtol_4064), as in step 2 of reaction sequence 12.
4) Isocitrate <=> Glyoxylate. Isocitrate <=> Succinate + Glyoxylate (R00479, EC 4.1.3.1). Catalysed by isocitrate/methylisocitrate lyase: Emtol_0634.
5) Acetyl-CoA + Glyoxylate <=> (S)-Malate. (S)-Malate + CoA <=> Acetyl-CoA + H2O + Glyoxylate (R00472, EC 2.3.3.9). Catalysed by malate synthase: Emtol_0635.
6) (S)-Malate <=> Oxaloacetate. Reaction R00342 (Emtol_3421), as in step 7 of reaction sequence 13.

Reaction sequence 16 (genes listed for only part of it):
1) Geranylgeranyl diphosphate <=> Prephytoene diphosphate. 2 Geranylgeranyl diphosphate <=> Diphosphate + Prephytoene diphosphate (R02065, EC 2.5.1.32). Catalysed by 15-cis-phytoene synthase: Emtol_1509.
2) Prephytoene diphosphate <=> 15-cis-Phytoene. Prephytoene diphosphate <=> Diphosphate + 15-cis-Phytoene (R04218, EC 2.5.1.32). Catalysed by 15-cis-phytoene synthase: Emtol_1509.
3) 15-cis-Phytoene <=> 15,9'-dicis-Phytofluene. Reaction R09653.
4) 15,9'-dicis-Phytofluene <=> 9,15,9'-tricis-zeta-Carotene. Reaction R09654.
5) 9,15,9'-tricis-zeta-Carotene <=> 9,9'-dicis-zeta-Carotene. Reaction R09655.
6) 9,9'-dicis-zeta-Carotene <=> 7,9,9'-tricis-Neurosporene. Reaction R09656.
7) 7,9,9'-tricis-Neurosporene <=> 7,9,7',9'-tetracis-Lycopene. Reaction R09658.
8) 7,9,7',9'-tetracis-Lycopene <=> Lycopene. Reaction R07512.
9) From the product of step 2: 15-cis-Phytoene <=> all-trans-Phytofluene. 15-cis-Phytoene + Acceptor <=> all-trans-Phytofluene + Reduced acceptor (R09692, EC 1.3.99.28, 1.3.99.29, 1.3.99.31). Catalysed by phytoene desaturase: Emtol_1508.
10) all-trans-Phytofluene <=> all-trans-zeta-Carotene. all-trans-Phytofluene + Acceptor <=> all-trans-zeta-Carotene + Reduced acceptor (R04787, EC 1.3.99.28, 1.3.99.29, 1.3.99.31). Catalysed by phytoene desaturase: Emtol_1508.
11) all-trans-zeta-Carotene <=> all-trans-Neurosporene. all-trans-zeta-Carotene + Reduced acceptor + Oxygen <=> all-trans-Neurosporene + 2 H2O + Acceptor (R04798, EC 1.3.99.26, 1.3.99.28, 1.3.99.31). Catalysed by phytoene desaturase: Emtol_1508.
12) all-trans-Neurosporene <=> Lycopene. all-trans-Neurosporene + Reduced acceptor + Oxygen <=> Lycopene + Acceptor + 2 H2O (R04800, EC 1.3.99.26, 1.3.99.31). Catalysed by phytoene desaturase: Emtol_1508.

Reaction sequence 17:
1) L-Glutamate <=> N-Acetyl-L-glutamate. Acetyl-CoA + L-Glutamate <=> CoA + N-Acetyl-L-glutamate (R00259, EC 2.3.1.1). Catalysed by amino-acid N-acetyltransferase: Emtol_0656.
2) N-Acetyl-L-glutamate <=> N-Acetyl-L-glutamate 5-phosphate. ATP + N-Acetyl-L-glutamate <=> ADP + N-Acetyl-L-glutamate 5-phosphate (R02649, EC 2.7.2.8). Catalysed by acetylglutamate kinase: Emtol_1421.
3) N-Acetyl-L-glutamate 5-phosphate <=> N-Acetyl-L-glutamate 5-semialdehyde. N-Acetyl-L-glutamate 5-semialdehyde + Orthophosphate + NADP+ <=> N-Acetyl-L-glutamate 5-phosphate + NADPH + H+ (R03443, EC 1.2.1.38). Catalysed by N-acetyl-gamma-glutamyl-phosphate reductase: Emtol_1826.
4) N-Acetyl-L-glutamate 5-semialdehyde <=> N-Acetylornithine. N-Acetylornithine + 2-Oxoglutarate <=> N-Acetyl-L-glutamate 5-semialdehyde + L-Glutamate (R02283, EC 2.6.1.11). Catalysed by acetylornithine/N-succinyldiaminopimelate aminotransferase: Emtol_1771.
5) N-Acetylornithine <=> L-Ornithine. N-Acetylornithine + H2O <=> Acetate + L-Ornithine (R00669, EC 3.5.1.16). Catalysed by acetylornithine deacetylase: Emtol_1422.

Reaction sequence 18:
1) IMP <=> Xanthosine 5'-phosphate. IMP + NAD+ + H2O <=> Xanthosine 5'-phosphate + NADH + H+ (R01130, EC 1.1.1.205). Catalysed by IMP dehydrogenase: Emtol_1700.
2) Xanthosine 5'-phosphate <=> GMP. ATP + Xanthosine 5'-phosphate + Ammonia <=> AMP + Diphosphate + GMP (R01230, EC 6.3.5.2). Catalysed by GMP synthase (glutamine-hydrolysing): Emtol_3777. Alternatively: ATP + Xanthosine 5'-phosphate + L-Glutamine + H2O <=> AMP + Diphosphate + GMP + L-Glutamate (R01231, EC 6.3.5.2). Catalysed by GMP synthase (glutamine-hydrolysing): Emtol_3777.
3) GMP <=> GDP. ATP + GMP <=> ADP + GDP (R00332, EC 2.7.4.8). Catalysed by guanylate kinase: Emtol_1663.
4) GDP <=> GTP. ATP + GDP <=> ADP + GTP (R00330, EC 2.7.4.6). Catalysed by nucleoside-diphosphate kinase: Emtol_1969.

Reaction sequence 19:
1) UMP <=> UDP. ATP + UMP <=> ADP + UDP (R00158, EC 2.7.4.22). Catalysed by uridylate kinase: Emtol_0558.
2) UDP <=> UTP. ATP + UDP <=> ADP + UTP (R00156, EC 2.7.4.6). Catalysed by nucleoside-diphosphate kinase: Emtol_1969.
3) UTP <=> CTP. ATP + UTP + Ammonia <=> ADP + Orthophosphate + CTP (R00571, EC 6.3.4.2). Catalysed by CTP synthase: Emtol_0715. Alternatively: ATP + UTP + L-Glutamine + H2O <=> ADP + Orthophosphate + CTP + L-Glutamate (R00573, EC 6.3.4.2). Catalysed by CTP synthase: Emtol_0715.
4) CTP <=> CDP. ATP + CDP <=> ADP + CTP (R00570, EC 2.7.4.6). Catalysed by nucleoside-diphosphate kinase: Emtol_1969.

Reaction sequence 20:
1) Sedoheptulose 7-phosphate <=> D-glycero-beta-D-manno-Heptose 7-phosphate (R05645, EC 5.3.1.28). Catalysed by D-sedoheptulose 7-phosphate isomerase: Emtol_3950.
2) D-glycero-beta-D-manno-Heptose 7-phosphate <=> D-glycero-beta-D-manno-Heptose 1,7-bisphosphate. ATP + D-glycero-beta-D-manno-Heptose 7-phosphate <=> ADP + D-glycero-beta-D-manno-Heptose 1,7-bisphosphate (R05646, EC 2.7.1.167). Catalysed by D-glycero-beta-D-manno-heptose-7-phosphate kinase: Emtol_1658.
3) D-glycero-beta-D-manno-Heptose 1,7-bisphosphate <=> D-glycero-beta-D-manno-Heptose 1-phosphate. D-glycero-beta-D-manno-Heptose 1,7-bisphosphate + H2O <=> D-glycero-beta-D-manno-Heptose 1-phosphate + Orthophosphate (R05647, EC 3.1.3.82). Catalysed by D-glycero-D-manno-heptose 1,7-bisphosphate phosphatase: Emtol_2619.
4) D-glycero-beta-D-manno-Heptose 1-phosphate <=> ADP-D-glycero-beta-D-manno-heptose. ATP + D-glycero-beta-D-manno-Heptose 1-phosphate <=> Diphosphate + ADP-D-glycero-beta-D-manno-heptose (R05644, EC 2.7.7.70). Catalysed by D-glycero-beta-D-manno-heptose 1-phosphate adenylyltransferase: Emtol_0854.
5) ADP-D-glycero-beta-D-manno-heptose <=> ADP-L-glycero-beta-D-manno-heptose (R05176, EC 5.1.3.20). Catalysed by ADP-L-glycero-D-manno-heptose 6-epimerase: Emtol_3978.

Reaction sequence 21:
1) L-Aspartate <=> Iminoaspartate. L-Aspartate + Oxygen <=> Iminoaspartate + Hydrogen peroxide (R00481, EC 1.4.3.16). Catalysed by L-aspartate oxidase: Emtol_1899.
2) Iminoaspartate <=> Quinolinate. Quinolinate + 2 H2O + Orthophosphate <=> Iminoaspartate + Glycerone phosphate (R04292, EC 2.5.1.72). Catalysed by quinolinate synthase: Emtol_1853.
3) Quinolinate <=> Nicotinate D-ribonucleotide. Nicotinate D-ribonucleotide + Diphosphate + CO2 <=> Quinolinate + 5-Phospho-alpha-D-ribose 1-diphosphate (R03348, EC 2.4.2.19). Catalysed by nicotinate-nucleotide pyrophosphorylase (carboxylating): Emtol_1417.
4) Nicotinate D-ribonucleotide <=> Deamino-NAD+. ATP + Nicotinate D-ribonucleotide <=> Diphosphate + Deamino-NAD+ (R03005, EC 2.7.7.18). Catalysed by nicotinate-nucleotide adenylyltransferase: Emtol_1664.
5) Deamino-NAD+ <=> NAD+. ATP + Deamino-NAD+ + L-Glutamine + H2O <=> AMP + Diphosphate + NAD+ + L-Glutamate (R00257, EC 6.3.5.1). Catalysed by NAD+ synthase (glutamine-hydrolysing): Emtol_3299.

Reaction sequence 22:
1) D-Fructose 6-phosphate + D-Glyceraldehyde 3-phosphate <=> D-Erythrose 4-phosphate + D-Xylulose 5-phosphate (R01067, EC 2.2.1.1). Catalysed by transketolase: Emtol_0598, Emtol_0599, Emtol_4249, Emtol_4250.
2) D-Erythrose 4-phosphate + D-Fructose 6-phosphate <=> Sedoheptulose 7-phosphate + D-Glyceraldehyde 3-phosphate. Sedoheptulose 7-phosphate + D-Glyceraldehyde 3-phosphate <=> D-Erythrose 4-phosphate + D-Fructose 6-phosphate (R08575, EC 2.2.1.2). Catalysed by transaldolase: Emtol_0562.
3) Sedoheptulose 7-phosphate + D-Glyceraldehyde 3-phosphate <=> D-Ribose 5-phosphate + D-Xylulose 5-phosphate (R01641, EC 2.2.1.1). Catalysed by transketolase: Emtol_0598, Emtol_0599, Emtol_4249, Emtol_4250.
4) D-Xylulose 5-phosphate <=> D-Ribulose 5-phosphate. D-Ribulose 5-phosphate <=> D-Xylulose 5-phosphate (R01529, EC 5.1.3.1). Catalysed by ribulose-phosphate 3-epimerase: Emtol_2955.
5) D-Ribulose 5-phosphate <=> D-Ribose 5-phosphate. D-Ribose 5-phosphate <=> D-Ribulose 5-phosphate (R01056, EC 5.3.1.6). Catalysed by ribose 5-phosphate isomerase B: Emtol_3766.

Reaction sequence 23:
1) Pantothenate <=> D-4'-Phosphopantothenate. ATP + Pantothenate <=> ADP + D-4'-Phosphopantothenate (R03018, EC 2.7.1.33). Catalysed by type III pantothenate kinase: Emtol_1416, Emtol_3697.
2) D-4'-Phosphopantothenate <=> (R)-4'-Phosphopantothenoyl-L-cysteine. CTP + D-4'-Phosphopantothenate + L-Cysteine <=> CMP + Diphosphate + (R)-4'-Phosphopantothenoyl-L-cysteine (R04231, EC 6.3.2.5). Catalysed by phosphopantothenoylcysteine decarboxylase / phosphopantothenate---cysteine ligase: Emtol_0725.
3) (R)-4'-Phosphopantothenoyl-L-cysteine <=> Pantetheine 4'-phosphate. (R)-4'-Phosphopantothenoyl-L-cysteine <=> Pantetheine 4'-phosphate + CO2 (R03269, EC 4.1.1.36). Catalysed by phosphopantothenoylcysteine decarboxylase / phosphopantothenate---cysteine ligase: Emtol_0725.
4) Pantetheine 4'-phosphate <=> Dephospho-CoA. ATP + Pantetheine 4'-phosphate <=> Diphosphate + Dephospho-CoA (R03035, EC 2.7.7.3). Catalysed by pantetheine-phosphate adenylyltransferase: Emtol_2808.
5) Dephospho-CoA <=> CoA. ATP + Dephospho-CoA <=> ADP + CoA (R00130, EC 2.7.1.24). Catalysed by dephospho-CoA kinase: Emtol_2960.

Reaction sequence 24:
1) D-Galacturonate <=> D-Tagaturonate (R01983, EC 5.3.1.12). Catalysed by glucuronate isomerase: Emtol_2698.
2) D-Tagaturonate <=> D-Altronate. D-Altronate + NAD+ <=> D-Tagaturonate + NADH + H+ (R02555, EC 1.1.1.58). Catalysed by tagaturonate reductase: Emtol_1570.
3) D-Altronate <=> 2-Dehydro-3-deoxy-D-gluconate. D-Altronate <=> 2-Dehydro-3-deoxy-D-gluconate + H2O (R01540, EC 4.2.1.7). Catalysed by altronate hydrolase: Emtol_1774.
4) 2-Dehydro-3-deoxy-D-gluconate <=> 2-Dehydro-3-deoxy-6-phospho-D-gluconate. ATP + 2-Dehydro-3-deoxy-D-gluconate <=> ADP + 2-Dehydro-3-deoxy-6-phospho-D-gluconate (R01541, EC 2.7.1.45). Catalysed by 2-dehydro-3-deoxygluconokinase: Emtol_1572.
5) 2-Dehydro-3-deoxy-6-phospho-D-gluconate <=> Pyruvate + D-Glyceraldehyde 3-phosphate. 2-Dehydro-3-deoxy-6-phospho-D-gluconate <=> D-Glyceraldehyde 3-phosphate + Pyruvate (R05605, EC 4.1.2.14). Catalysed by 2-dehydro-3-deoxyphosphogluconate aldolase / (4S)-4-hydroxy-2-oxoglutarate aldolase: Emtol_1571.

Reaction sequence 25:
1) GTP <=> (8S)-3',8-Cyclo-7,8-dihydroguanosine 5'-triphosphate. GTP + S-Adenosyl-L-methionine + Reduced acceptor <=> (8S)-3',8-Cyclo-7,8-dihydroguanosine 5'-triphosphate + 5'-Deoxyadenosine + L-Methionine + Acceptor (R09394, EC 4.1.99.22). Catalysed by GTP 3',8-cyclase: Emtol_1997.
2) (8S)-3',8-Cyclo-7,8-dihydroguanosine 5'-triphosphate <=> Precursor Z. (8S)-3',8-Cyclo-7,8-dihydroguanosine 5'-triphosphate + H2O <=> Precursor Z + Diphosphate (R11372, EC 4.6.1.17). Catalysed by cyclic pyranopterin monophosphate synthase: Emtol_2311.
3) Precursor Z <=> Molybdopterin. Precursor Z + 2 Thiocarboxy-[sulfur-carrier protein] <=> Molybdopterin + 2 Sulfur-carrier protein (R09395, EC 2.8.1.12). Catalysed by molybdopterin synthase catalytic subunit: Emtol_2308.
4) Molybdopterin <=> Adenylated molybdopterin. ATP + Molybdopterin <=> Diphosphate + Adenylated molybdopterin (R09726, EC 2.7.7.75). Catalysed by molybdopterin adenylyltransferase: Emtol_2610.
5) Adenylated molybdopterin <=> Molybdoenzyme molybdenum cofactor. Adenylated molybdopterin + Molybdate <=> Molybdoenzyme molybdenum cofactor + AMP + H2O (R09735, EC 2.10.1.1). Catalysed by molybdopterin molybdotransferase: Emtol_2016.

Reaction sequence 26:
1) D-Fructose 6-phosphate <=> D-Mannose 6-phosphate. D-Mannose 6-phosphate <=> D-Fructose 6-phosphate (R00772, EC 5.3.1.8). Catalysed by mannose-6-phosphate isomerase: Emtol_4241.
2) D-Mannose 6-phosphate <=> D-Mannose 1-phosphate (R01818, EC 5.4.2.8). Catalysed by phosphomannomutase: Emtol_0916.
3) D-Mannose 1-phosphate <=> GDP-mannose. GTP + D-Mannose 1-phosphate <=> Diphosphate + GDP-mannose (R00885, EC 2.7.7.13). Catalysed by mannose-1-phosphate guanylyltransferase: Emtol_1974.
4) GDP-mannose <=> GDP-4-dehydro-6-deoxy-D-mannose. GDP-mannose <=> GDP-4-dehydro-6-deoxy-D-mannose + H2O (R00888, EC 4.2.1.47). Catalysed by GDPmannose 4,6-dehydratase: Emtol_4288.
5) GDP-4-dehydro-6-deoxy-D-mannose <=> GDP-4-amino-4,6-dideoxy-alpha-D-mannose. GDP-4-amino-4,6-dideoxy-alpha-D-mannose + 2-Oxoglutarate <=> GDP-4-dehydro-6-deoxy-D-mannose + L-Glutamate (R10460, EC 2.6.1.102). Catalysed by perosamine synthetase: Emtol_2103.

Reaction sequence 27:
1) IMP <=> N6-(1,2-Dicarboxyethyl)-AMP. GTP + IMP + L-Aspartate <=> GDP + Orthophosphate + N6-(1,2-Dicarboxyethyl)-AMP (R01135, EC 6.3.4.4). Catalysed by adenylosuccinate synthase: Emtol_2941.
2) N6-(1,2-Dicarboxyethyl)-AMP <=> AMP. N6-(1,2-Dicarboxyethyl)-AMP <=> Fumarate + AMP (R01083, EC 4.3.2.2). Catalysed by adenylosuccinate lyase: Emtol_2152.
3) AMP <=> ADP. ATP + AMP <=> 2 ADP (R00127, EC 2.7.4.3). Catalysed by adenylate kinase: Emtol_3612.
4) ADP <=> ATP. ATP + NDP <=> ADP + Nucleoside triphosphate (R00331, EC 2.7.4.6). Catalysed by nucleoside-diphosphate kinase: Emtol_1969.

Reaction sequence 28:
1) D-Ribulose 5-phosphate <=> D-Arabinose 5-phosphate. D-Arabinose 5-phosphate <=> D-Ribulose 5-phosphate (R01530, EC 5.3.1.13). Catalysed by arabinose-5-phosphate isomerase: Emtol_2647.
2) D-Arabinose 5-phosphate <=> 3-Deoxy-D-manno-octulosonate 8-phosphate. 3-Deoxy-D-manno-octulosonate 8-phosphate + Orthophosphate <=> Phosphoenolpyruvate + D-Arabinose 5-phosphate + H2O (R03254, EC 2.5.1.55). Catalysed by 2-dehydro-3-deoxyphosphooctonate aldolase (KDO 8-P synthase): Emtol_1951.
3) 3-Deoxy-D-manno-octulosonate 8-phosphate <=> 3-Deoxy-D-manno-octulosonate. 3-Deoxy-D-manno-octulosonate 8-phosphate + H2O <=> 3-Deoxy-D-manno-octulosonate + Orthophosphate (R03350, EC 3.1.3.45). Catalysed by 3-deoxy-D-manno-octulosonate 8-phosphate phosphatase (KDO 8-P phosphatase): Emtol_2053.
4) 3-Deoxy-D-manno-octulosonate <=> CMP-3-deoxy-D-manno-octulosonate. CTP + 3-Deoxy-D-manno-octulosonate <=> Diphosphate + CMP-3-deoxy-D-manno-octulosonate (R03351, EC 2.7.7.38). Catalysed by 3-deoxy-manno-octulosonate cytidylyltransferase (CMP-KDO synthetase): Emtol_0570.

Reaction sequence 29 (genes listed for only part of it):
1) L-Histidine <=> Urocanate. L-Histidine <=> Urocanate + Ammonia (R01168, EC 4.3.1.3). Catalysed by histidine ammonia-lyase: Emtol_1278.
2) Urocanate <=> 4-Imidazolone-5-propanoate. 4-Imidazolone-5-propanoate <=> Urocanate + H2O (R02914, EC 4.2.1.49). Catalysed by urocanate hydratase: Emtol_1279.
3) 4-Imidazolone-5-propanoate <=> N-Formimino-L-glutamate. 4-Imidazolone-5-propanoate + H2O <=> N-Formimino-L-glutamate (R02288, EC 3.5.2.7). Catalysed by imidazolonepropionase: Emtol_1280.
4) N-Formimino-L-glutamate <=> N-Formyl-L-glutamate. Reaction R02286.
5) N-Formyl-L-glutamate <=> L-Glutamate. Reaction R00525.
- Alternative to steps 4-5: N-Formimino-L-glutamate <=> L-Glutamate. N-Formimino-L-glutamate + H2O <=> L-Glutamate + Formamide (R02285, EC 3.5.3.8). Catalysed by formiminoglutamase: Emtol_1281.

Reaction sequence 30:
1) Sulfate <=> Adenylyl sulfate. ATP + Sulfate <=> Diphosphate + Adenylyl sulfate (R00529, EC 2.7.7.4). Catalysed by sulfate adenylyltransferase subunit 1: Emtol_3939; sulfate adenylyltransferase subunit 2: Emtol_3940.
2) Adenylyl sulfate <=> 3'-Phosphoadenylyl sulfate. ATP + Adenylyl sulfate <=> ADP + 3'-Phosphoadenylyl sulfate (R00509, EC 2.7.1.25). Catalysed by adenylylsulfate kinase: Emtol_2060.
3) 3'-Phosphoadenylyl sulfate <=> Sulfite. Thioredoxin + 3'-Phosphoadenylyl sulfate <=> Thioredoxin disulfide + Sulfite + Adenosine 3',5'-bisphosphate (R02021, EC 1.8.4.8). Catalysed by phosphoadenosine phosphosulfate reductase: Emtol_3941.
4) Sulfite <=> Hydrogen sulfide. Hydrogen sulfide + 6 Oxidized ferredoxin + 3 H2O <=> Sulfite + 6 Reduced ferredoxin + 6 H+ (R00859, EC 1.8.7.1). Catalysed by sulfite reductase (ferredoxin): Emtol_3943.

Reaction sequence 31:
1) Pyruvate <=> (R)-2-Methylmalate. Acetyl-CoA + Pyruvate + H2O <=> (R)-2-Methylmalate + CoA (R07399, EC 2.3.3.21). Catalysed by (R)-citramalate synthase: Emtol_1705.
2) (R)-2-Methylmalate <=> 2-Methylmaleate. (R)-2-Methylmalate <=> 2-Methylmaleate + H2O (R03896, EC 4.2.1.35). Catalysed by 3-isopropylmalate/(R)-2-methylmalate dehydratase large subunit: Emtol_1707; 3-isopropylmalate/(R)-2-methylmalate dehydratase small subunit: Emtol_1706.
3) 2-Methylmaleate <=> D-erythro-3-Methylmalate. 2-Methylmaleate + H2O <=> D-erythro-3-Methylmalate (R03898, EC 4.2.1.35). Catalysed by 3-isopropylmalate/(R)-2-methylmalate dehydratase large subunit: Emtol_1707; 3-isopropylmalate/(R)-2-methylmalate dehydratase small subunit: Emtol_1706.
4) D-erythro-3-Methylmalate <=> 2-Oxobutanoate. 2-Oxobutanoate + CO2 + NADH + H+ <=> D-erythro-3-Methylmalate + NAD+ (R00994, EC 1.1.1.85). Catalysed by 3-isopropylmalate dehydrogenase: Emtol_1704.

Reaction sequence 32:
1) Glycine + Lipoylprotein <=> [Protein]-S8-aminomethyldihydrolipoyllysine + CO2 (R03425, EC 1.4.4.2). Catalysed by glycine cleavage system P protein (glycine dehydrogenase): Emtol_0547.
2) [Protein]-S8-aminomethyldihydrolipoyllysine + Tetrahydrofolate <=> Dihydrolipoylprotein + 5,10-Methylenetetrahydrofolate + Ammonia (R04125, EC 2.1.2.10). Catalysed by glycine cleavage system T protein (aminomethyltransferase): Emtol_1768.
3) Dihydrolipoylprotein <=> Lipoylprotein. Dihydrolipoylprotein + NAD+ <=> Lipoylprotein + NADH + H+ (R03815, EC 1.8.1.4). Catalysed by dihydrolipoyl dehydrogenase: Emtol_1014, Emtol_1896.
4) From the substrate of step 2: Glycine + Tetrahydrofolate <=> Ammonia + 5,10-Methylenetetrahydrofolate. Glycine + Tetrahydrofolate + NAD+ <=> 5,10-Methylenetetrahydrofolate + Ammonia + CO2 + NADH + H+ (R01221, EC 1.4.1.27). Catalysed by glycine cleavage system P protein (glycine dehydrogenase): Emtol_0547; dihydrolipoyl dehydrogenase: Emtol_1014, Emtol_1896; glycine cleavage system T protein (aminomethyltransferase): Emtol_1768; glycine cleavage system H protein: Emtol_3913.

Reaction sequence 33:
1) 3-Methyl-2-oxobutanoic acid + Acetyl-CoA <=> alpha-Isopropylmalate. alpha-Isopropylmalate + CoA <=> Acetyl-CoA + 3-Methyl-2-oxobutanoic acid + H2O (R01213, EC 2.3.3.13). Catalysed by 2-isopropylmalate synthase: Emtol_1753.
2) alpha-Isopropylmalate => (2R,3S)-3-Isopropylmalate. alpha-Isopropylmalate <=> 2-Isopropylmaleate + H2O (R03968, EC 4.2.1.33). Catalysed by 3-isopropylmalate/(R)-2-methylmalate dehydratase large subunit: Emtol_1707; 3-isopropylmalate/(R)-2-methylmalate dehydratase small subunit: Emtol_1706. Then: (2R,3S)-3-Isopropylmalate <=> 2-Isopropylmaleate + H2O (R04001, EC 4.2.1.33). Catalysed by 3-isopropylmalate/(R)-2-methylmalate dehydratase large subunit: Emtol_1707; 3-isopropylmalate/(R)-2-methylmalate dehydratase small subunit: Emtol_1706.
3) (2R,3S)-3-Isopropylmalate <=> 4-Methyl-2-oxopentanoate. (2R,3S)-3-Isopropylmalate + NAD+ <=> (2S)-2-Isopropyl-3-oxosuccinate + NADH + H+ (R04426, EC 1.1.1.85). Catalysed by 3-isopropylmalate dehydrogenase: Emtol_1704. Then: 4-Methyl-2-oxopentanoate + CO2 <=> (2S)-2-Isopropyl-3-oxosuccinate (R01652). Non-enzymatic.

Reaction sequence 34 (genes listed for only part of it):
1) Acetyl-CoA <=> Malonyl-CoA. ATP + Acetyl-CoA + HCO3- <=> ADP + Orthophosphate + Malonyl-CoA (R00742, EC 6.4.1.2). Catalysed by acetyl-CoA carboxylase, biotin carboxylase subunit: Emtol_2283; acetyl-CoA carboxylase carboxyl transferase subunit alpha: Emtol_3860; acetyl-CoA carboxylase carboxyl transferase subunit beta: Emtol_1927; acetyl-CoA carboxylase biotin carboxyl carrier protein: Emtol_2284.
2) Malonyl-CoA <=> Malonyl-[acyl-carrier protein]. Malonyl-CoA + Acyl-carrier protein <=> CoA + Malonyl-[acyl-carrier protein] (R01626, EC 2.3.1.39). Catalysed by [acyl-carrier-protein] S-malonyltransferase: Emtol_1911.
3) From the substrate of step 1: Acetyl-CoA <=> Acetyl-[acyl-carrier protein]. Reaction R01624.
4) Acetyl-[acyl-carrier protein] + Malonyl-[acyl-carrier protein] <=> Acetoacetyl-[acp]. Reaction R04355 (Emtol_1949), as in step 1 of reaction sequence 1.

The pathway described above: Metabolic pathways - Emticicia oligotrophica
KEGG pathway eol01100
